Pyruvate metabolism in an organism or community that the file does not name
Subsystem of Eubacterium_rectale_M104_1_fna_assembly_RAST_fbamodel_SEED_model (hzauzqy/Exogenous-Nutrients), a genome-scale metabolic model of an organism or community that the file does not name. It holds 6 reactions and 7 genes.
The model file names no subsystems; reactions are grouped by the subsystem or pathway that their identifiers have in BiGG, VMH, KEGG or MetaCyc, so a group may be only a fragment of its pathway.

1. oxaloacetate carboxy lyase pyruvate forming (rxn00162_c0), EC 1.1.1.38, 1.1.1.40, 4.1.1.112
   H+ + Oxaloacetate → Pyruvate + CO2  (cytosol_0)
   Genes: COBRAProtein45 or COBRAProtein44

2. ATP pyruvate phosphate phosphotransferase (rxn00151_c0), EC 2.7.9.1
   ATP + Pyruvate + Phosphate → PPi + 2 H+ + AMP + Phosphoenolpyruvate  (cytosol_0)
   Genes: COBRAProtein76

3. Acetyl-CoA:formate C-acetyltransferase (rxn00157_c0), EC 2.3.1.54
   CoA + Pyruvate → Acetyl-CoA + Formate  (cytosol_0)
   Genes: COBRAProtein46

4. (S)-Lactate:ferricytochrome-c 2-oxidoreductase (rxn00145_c0), EC 1.1.2.3
   L-Lactate + 2 Cytochrome c3+ ⇌ 2 H+ + Pyruvate + 2 Cytochrome c2+  (cytosol_0)
   Genes: COBRAProtein23

5. (S)-Malate:NADP+ oxidoreductase(oxaloacetate-decarboxylating) (rxn00161_c0), EC 1.1.1.40
   NADP + L-Malate → Pyruvate + CO2 + NADPH  (cytosol_0)
   Genes: COBRAProtein92

6. Acetyl phosphate phosphohydrolase (rxn00227_c0), EC 3.6.1.7
   H2O + Acetylphosphate → H+ + Phosphate + Acetate  (cytosol_0)
   Genes: COBRAProtein482